A KEGG organism pathway
Organism: Plasmodium brasilianum (Eukaryotes > Protists > Alveolates > Apicomplexans) (part 3 of 3)
Genes are placed on KEGG's reference pathway by orthology. The organism may not use every step.

Further reactions
* Pyruvate <=> Acetyl-CoA. Pyruvate + CoA + NAD+ <=> Acetyl-CoA + CO2 + NADH + H+ (R00209, EC 1.2.1.104). Catalysed by pyruvate dehydrogenase E1 component subunit alpha: MKS88_002844 (92370932); pyruvate dehydrogenase E1 component subunit beta: MKS88_004615 (92372702); dihydrolipoyl dehydrogenase: MKS88_001440, MKS88_005712; pyruvate dehydrogenase E2 component (dihydrolipoyllysine-residue acetyltransferase): MKS88_000010 (92368100).
* L-Cysteate <=> 3-Sulfopyruvate. L-Cysteate + 2-Oxoglutarate <=> 3-Sulfopyruvate + L-Glutamate (R02433, EC 2.6.1.1). Catalysed by aspartate aminotransferase, mitochondrial: MKS88_001216.
* Pyruvate <=> Mercaptopyruvate. Mercaptopyruvate + Thioredoxin <=> Hydrogen sulfide + Pyruvate + Thioredoxin disulfide (R03105, EC 2.8.1.2). Catalysed by thiosulfate/3-mercaptopyruvate sulfurtransferase: MKS88_004805 (92372892).
* Mercaptopyruvate <=> L-Cysteine. L-Cysteine + 2-Oxoglutarate <=> Mercaptopyruvate + L-Glutamate (R00895, EC 2.6.1.3). Catalysed by cysteine transaminase: MKS88_001475 (92369563), MKS88_002565 (92370653).
* 3-Sulfinylpyruvate <=> 3-Sulfino-L-alanine. 3-Sulfino-L-alanine + 2-Oxoglutarate <=> 3-Sulfinylpyruvate + L-Glutamate (R02619, EC 2.6.1.1). Catalysed by aspartate aminotransferase, mitochondrial: MKS88_001216.
* L-Cysteine + [Enzyme]-cysteine <=> [Enzyme]-S-sulfanylcysteine. [Enzyme]-cysteine + L-Cysteine <=> [Enzyme]-S-sulfanylcysteine + L-Alanine (R07460, EC 2.8.1.7). Catalysed by cysteine desulfurase: MKS88_000738 (92368828).
* Mercaptopyruvate <=> L-Cysteine. L-Cysteine + 2-Oxoglutarate <=> Mercaptopyruvate + Glutamate (R00896, EC 2.6.1.1). Catalysed by aspartate aminotransferase, mitochondrial: MKS88_001216.
* Phosphoenolpyruvate <=> Pyruvate. Nucleoside triphosphate + Pyruvate <=> NDP + Phosphoenolpyruvate (R02320, EC 2.7.1.40). Catalysed by pyruvate kinase: MKS88_003428, MKS88_003705.
* 2-Oxoglutarate <=> Succinyl-CoA. 2-Oxoglutarate + CoA + NAD+ <=> Succinyl-CoA + CO2 + NADH + H+ (R08549, EC 1.2.1.105). Catalysed by 2-oxoglutarate dehydrogenase E1 component: MKS88_001379; dihydrolipoyl dehydrogenase: MKS88_001440, MKS88_005712; 2-oxoglutarate dehydrogenase E2 component (dihydrolipoamide succinyltransferase): MKS88_005442.
* (S)-3-Hydroxyisobutyryl-CoA <=> (S)-3-Hydroxyisobutyrate. (S)-3-Hydroxyisobutyryl-CoA + H2O <=> CoA + (S)-3-Hydroxyisobutyrate (R05064, EC 3.1.2.4). Catalysed by 3-hydroxyisobutyryl-CoA hydrolase: MKS88_005790.
* 2-Methylpropanoyl-CoA <=> [Dihydrolipoyllysine-residue (2-methylpropanoyl)transferase] S-(2-methylpropanoyl)dihydrolipoyllysine. 2-Methylpropanoyl-CoA + Enzyme N6-(dihydrolipoyl)lysine <=> CoA + [Dihydrolipoyllysine-residue (2-methylpropanoyl)transferase] S-(2-methylpropanoyl)dihydrolipoyllysine (R02662, EC 2.3.1.168). Catalysed by 2-oxoisovalerate dehydrogenase E2 component (dihydrolipoyl transacylase): MKS88_002555.
* 4-Coumaryl alcohol <=> p-Hydroxyphenyl lignin (R04007, EC 1.11.1.7). Catalysed by peroxiredoxin 6: MKS88_000552 (92368642).
* Coniferyl alcohol <=> Guaiacyl lignin (R02596, EC 1.11.1.7). Catalysed by peroxiredoxin 6: MKS88_000552.
* Sinapyl alcohol <=> Syringyl lignin (R03919, EC 1.11.1.7). Catalysed by peroxiredoxin 6: MKS88_000552.
* Guanosine 3'-diphosphate 5'-triphosphate <=> Guanosine 3',5'-bis(diphosphate). Guanosine 3'-diphosphate 5'-triphosphate + H2O <=> Guanosine 3',5'-bis(diphosphate) + Orthophosphate (R03409, EC 3.6.1.11). Catalysed by exopolyphosphatase: MKS88_005196 (92373283).
* GDP <=> GTP. GTP + Pyruvate <=> GDP + Phosphoenolpyruvate (R00430, EC 2.7.1.40). Catalysed by pyruvate kinase: MKS88_003428, MKS88_003705.
* 3',5'-Cyclic GMP <=> GMP. 3',5'-Cyclic GMP + H2O <=> GMP (R01234, EC 3.1.4.17). Catalysed by 3',5'-cyclic-nucleotide phosphodiesterase: MKS88_004391 (92372478), MKS88_004832 (92372919), MKS88_005448 (92373535).
* Guanine <=> GMP. GMP + Diphosphate <=> Guanine + 5-Phospho-alpha-D-ribose 1-diphosphate (R01229, EC 2.4.2.8). Catalysed by hypoxanthine phosphoribosyltransferase: MKS88_002328 (92370416).
* Xanthine <=> Xanthosine 5'-phosphate. Xanthosine 5'-phosphate + Diphosphate <=> Xanthine + 5-Phospho-alpha-D-ribose 1-diphosphate (R02142, EC 2.4.2.8). Catalysed by hypoxanthine phosphoribosyltransferase: MKS88_002328.
* dGTP <=> dGMP. dGTP + H2O <=> dGMP + Diphosphate (R01855, EC 3.6.1.-). Catalysed by XTP/dITP diphosphohydrolase: MKS88_000984 (92369074).
* Dihydrofolate <=> Folate. Dihydrofolate + NAD+ <=> Folate + NADH + H+ (R02235, EC 1.5.1.3). Catalysed by dihydrofolate reductase / thymidylate synthase: MKS88_001481.
* Folate <=> Tetrahydrofolate. Tetrahydrofolate + 2 NAD+ <=> Folate + 2 NADH + 2 H+ (R00937, EC 1.5.1.3). Catalysed by dihydrofolate reductase / thymidylate synthase: MKS88_001481.
* Tetrahydrofolate <=> 10-Formyltetrahydrofolate. L-Methionyl-tRNA + 10-Formyltetrahydrofolate <=> Tetrahydrofolate + N-Formylmethionyl-tRNA (R03940, EC 2.1.2.9). Catalysed by methionyl-tRNA formyltransferase: MKS88_005372 (92373459).
* Folate <=> Tetrahydrofolate. Tetrahydrofolate + 2 NADP+ <=> Folate + 2 NADPH + 2 H+ (R00940, EC 1.5.1.3). Catalysed by dihydrofolate reductase / thymidylate synthase: MKS88_001481.
* Dihydrofolate <=> Folate. Dihydrofolate + NADP+ <=> Folate + NADPH + H+ (R02236, EC 1.5.1.3). Catalysed by dihydrofolate reductase / thymidylate synthase: MKS88_001481.
* Thiosulfate <=> Sulfite. Thiosulfate + Cyanide ion <=> Sulfite + Thiocyanate (R01931, EC 2.8.1.1). Catalysed by thiosulfate/3-mercaptopyruvate sulfurtransferase: MKS88_004805.
* P1,P4-Bis(5'-adenosyl)tetraphosphate <=> ATP. P1,P4-Bis(5'-adenosyl)tetraphosphate + H2O <=> ATP + AMP (R00184, EC 3.6.1.17). Catalysed by bis(5'-nucleosidyl)-tetraphosphatase: MKS88_003191 (92371278).
* 3',5'-Cyclic AMP <=> AMP. 3',5'-Cyclic AMP + H2O <=> AMP (R00191, EC 3.1.4.17, 3.1.4.53). Catalysed by 3',5'-cyclic-nucleotide phosphodiesterase: MKS88_004391, MKS88_004832, MKS88_005448; cAMP-specific phosphodiesterase 4: MKS88_005449 (92373536).
* dATP <=> dADP. dATP + Pyruvate <=> dADP + Phosphoenolpyruvate (R01138, EC 2.7.1.40). Catalysed by pyruvate kinase: MKS88_003428, MKS88_003705.
* dADP <=> dAMP. ATP + dAMP <=> ADP + dADP (R01547, EC 2.7.4.3). Catalysed by adenylate kinase: MKS88_001410, MKS88_001450, MKS88_002292; adenylate kinase: MKS88_000657.
* Deoxyadenosine <=> Deoxyinosine. Deoxyadenosine + H2O <=> Deoxyinosine + Ammonia (R02556, EC 3.5.4.4). Catalysed by adenosine deaminase: MKS88_003357.
* IMP <=> Hypoxanthine. IMP + Diphosphate <=> Hypoxanthine + 5-Phospho-alpha-D-ribose 1-diphosphate (R01132, EC 2.4.2.8). Catalysed by hypoxanthine phosphoribosyltransferase: MKS88_002328.
* Dimethylallyl diphosphate <=> tRNA containing 6-isopentenyladenosine. Dimethylallyl diphosphate + tRNA adenine <=> Diphosphate + tRNA containing 6-isopentenyladenosine (R01122, EC 2.5.1.75). Catalysed by tRNA dimethylallyltransferase: MKS88_004815 (92372902).
* 3-Methyl-2-oxobutanoic acid <=> [Dihydrolipoyllysine-residue (2-methylpropanoyl)transferase] S-(2-methylpropanoyl)dihydrolipoyllysine. 3-Methyl-2-oxobutanoic acid + Enzyme N6-(lipoyl)lysine <=> [Dihydrolipoyllysine-residue (2-methylpropanoyl)transferase] S-(2-methylpropanoyl)dihydrolipoyllysine + CO2 (R01701, EC 1.2.4.4). Catalysed by 2-oxoisovalerate dehydrogenase E1 component subunit alpha: MKS88_005368; 2-oxoisovalerate dehydrogenase E1 component subunit beta: MKS88_001675.
* 2-Oxobutanoate <=> 2-(alpha-Hydroxypropyl)thiamine diphosphate. 2-Oxobutanoate + Thiamin diphosphate <=> 2-(alpha-Hydroxypropyl)thiamine diphosphate + CO2 (R10996, EC 1.2.4.4). Catalysed by 2-oxoisovalerate dehydrogenase E1 component subunit alpha: MKS88_005368; 2-oxoisovalerate dehydrogenase E1 component subunit beta: MKS88_001675.
* 2-(alpha-Hydroxypropyl)thiamine diphosphate <=> Enzyme N6-(S-propyldihydrolipoyl)lysine. 2-(alpha-Hydroxypropyl)thiamine diphosphate + Enzyme N6-(lipoyl)lysine <=> Enzyme N6-(S-propyldihydrolipoyl)lysine + Thiamin diphosphate (R10997, EC 1.2.4.4). Catalysed by 2-oxoisovalerate dehydrogenase E1 component subunit alpha: MKS88_005368; 2-oxoisovalerate dehydrogenase E1 component subunit beta: MKS88_001675.
* (S)-3-Methyl-2-oxopentanoic acid <=> [Dihydrolipoyllysine-residue (2-methylpropanoyl)transferase] S-(2-methylbutanoyl)dihydrolipoyllysine. (S)-3-Methyl-2-oxopentanoic acid + Enzyme N6-(lipoyl)lysine <=> [Dihydrolipoyllysine-residue (2-methylpropanoyl)transferase] S-(2-methylbutanoyl)dihydrolipoyllysine + CO2 (R04225, EC 1.2.4.4). Catalysed by 2-oxoisovalerate dehydrogenase E1 component subunit alpha: MKS88_005368; 2-oxoisovalerate dehydrogenase E1 component subunit beta: MKS88_001675.
* (S)-2-Methylbutanoyl-CoA <=> [Dihydrolipoyllysine-residue (2-methylpropanoyl)transferase] S-(2-methylbutanoyl)dihydrolipoyllysine. (S)-2-Methylbutanoyl-CoA + Enzyme N6-(dihydrolipoyl)lysine <=> CoA + [Dihydrolipoyllysine-residue (2-methylpropanoyl)transferase] S-(2-methylbutanoyl)dihydrolipoyllysine (R03174, EC 2.3.1.168). Catalysed by 2-oxoisovalerate dehydrogenase E2 component (dihydrolipoyl transacylase): MKS88_002555.
* D-Fructose <=> D-Fructose 6-phosphate. ATP + D-Fructose <=> ADP + D-Fructose 6-phosphate (R00760, EC 2.7.1.1). Catalysed by hexokinase: MKS88_003733.
* D-Fructose 1-phosphate <=> Glycerone phosphate. D-Fructose 1-phosphate <=> Glycerone phosphate + D-Glyceraldehyde (R02568, EC 4.1.2.13). Catalysed by fructose-bisphosphate aldolase, class I: MKS88_004630.
* beta-D-Glucose <=> beta-D-Glucose 6-phosphate. ATP + beta-D-Glucose <=> ADP + beta-D-Glucose 6-phosphate (R01600, EC 2.7.1.1). Catalysed by hexokinase: MKS88_003733.
* CDP <=> CMP. ATP + CMP <=> ADP + CDP (R00512, EC 2.7.4.14). Catalysed by UMP-CMP kinase: MKS88_000653.
* dUDP <=> dUMP. ATP + dUMP <=> ADP + dUDP (R02098, EC 2.7.4.9). Catalysed by dTMP kinase: MKS88_005886.
* L-Serine <=> 5,10-Methylenetetrahydromethanopterin. L-Serine + 5,6,7,8-Tetrahydromethanopterin <=> 5,10-Methylenetetrahydromethanopterin + Glycine + H2O (R09099, EC 2.1.2.1). Catalysed by glycine hydroxymethyltransferase: MKS88_005745.
* Chitin <=> N-Acetyl-D-glucosamine. Chitin + H2O <=> N-Acetyl-D-glucosamine + Chitin (R01206, EC 3.2.1.14). Catalysed by chitinase: MKS88_000408 (92368498).
* Chitin <=> Chitobiose. Chitin + H2O <=> Chitobiose + Chitin (R02334, EC 3.2.1.14). Catalysed by chitinase: MKS88_000408.
* Uroporphyrinogen I <=> Coproporphyrinogen I. Uroporphyrinogen I <=> Coproporphyrinogen I + 4 CO2 (R04972, EC 4.1.1.37). Catalysed by uroporphyrinogen decarboxylase: MKS88_003893.
* Heme <=> Cytochrome c. Cytochrome c <=> Apocytochrome c + Heme (R02480, EC 4.4.1.17). Catalysed by cytochrome c heme-lyase: MKS88_004779 (92372866).
* Heme <=> Heme O. Heme + H2O + trans,trans-Farnesyl diphosphate <=> Heme O + Diphosphate (R07411, EC 2.5.1.141). Catalysed by heme o synthase: MKS88_003203 (92371290).
* Heme O <=> Heme A. Heme O + H2O + 2 Acceptor <=> Heme A + 2 Reduced acceptor (R07412, EC 1.17.99.9). Catalysed by heme a synthase: MKS88_004890 (92372977).
* Hydroxyproline <=> L-1-Pyrroline-3-hydroxy-5-carboxylate. Hydroxyproline + NAD+ <=> L-1-Pyrroline-3-hydroxy-5-carboxylate + NADH + H+ (R03291, EC 1.5.1.2). Catalysed by pyrroline-5-carboxylate reductase: MKS88_003615.
* Hydroxyproline <=> L-1-Pyrroline-3-hydroxy-5-carboxylate. Hydroxyproline + NADP+ <=> L-1-Pyrroline-3-hydroxy-5-carboxylate + NADPH + H+ (R03293, EC 1.5.1.2). Catalysed by pyrroline-5-carboxylate reductase: MKS88_003615.
* alpha-D-Ribose 1-phosphate <=> D-Ribose 5-phosphate (R01057, EC 5.4.2.2). Catalysed by phosphoglucomutase: MKS88_002329.
* Riboflavin <=> FMN. FMN + H2O <=> Riboflavin + Orthophosphate (R00548, EC 3.1.3.2). Catalysed by tartrate-resistant acid phosphatase type 5: MKS88_001965 (92370053).
* Thiamin diphosphate <=> Thiamin triphosphate. Thiamin diphosphate + ADP <=> Thiamin triphosphate + AMP (R11319, EC 2.7.4.3). Catalysed by adenylate kinase: MKS88_001410, MKS88_001450, MKS88_002292.
* myo-Inositol + CDP-diacylglycerol <=> 1-Phosphatidyl-D-myo-inositol. CDP-diacylglycerol + myo-Inositol <=> CMP + 1-Phosphatidyl-D-myo-inositol (R01802, EC 2.7.8.11). Catalysed by CDP-diacylglycerol--inositol 3-phosphatidyltransferase: MKS88_005392 (92373479).
* 2-Polyprenyl-6-methoxy-1,4-benzoquinone <=> 2-Polyprenyl-3-methyl-6-methoxy-1,4-benzoquinone. 2-Polyprenyl-6-methoxy-1,4-benzoquinone + S-Adenosyl-L-methionine <=> 2-Polyprenyl-3-methyl-6-methoxy-1,4-benzoquinone + S-Adenosyl-L-homocysteine (R08774). Catalysed by 2-methoxy-6-polyprenyl-1,4-benzoquinol methylase: MKS88_001210.
* Nicotinate D-ribonucleotide <=> Nicotinate. Nicotinate D-ribonucleotide + Diphosphate + ADP + Orthophosphate <=> Nicotinate + 5-Phospho-alpha-D-ribose 1-diphosphate + ATP + H2O + H+ (R01724, EC 6.3.4.21). Catalysed by nicotinate phosphoribosyltransferase: MKS88_003681 (92371768).
* Nicotinate D-ribonucleotide <=> Nicotinate D-ribonucleoside. Nicotinate D-ribonucleotide + H2O <=> Nicotinate D-ribonucleoside + Orthophosphate (R03346, EC 3.1.3.-). Catalysed by IMP and pyridine-specific 5'-nucleotidase: MKS88_004801.
* NAD+ <=> NADP+. ATP + NAD+ <=> ADP + NADP+ (R00104, EC 2.7.1.23). Catalysed by NAD+ kinase: MKS88_001920 (92370008).
* NAD+ <=> NADP+. NADPH + NAD+ <=> NADP+ + NADH (R00112, EC 1.6.1.1). Catalysed by NAD(P) transhydrogenase: MKS88_004553 (92372640).
* dGDP <=> dGTP. dGTP + Pyruvate <=> dGDP + Phosphoenolpyruvate (R01858, EC 2.7.1.40). Catalysed by pyruvate kinase: MKS88_003428, MKS88_003705.
* dGDP <=> dGMP. ATP + dGMP <=> ADP + dGDP (R02090, EC 2.7.4.8). Catalysed by guanylate kinase: MKS88_002075.
* dCDP <=> dCMP. ATP + dCMP <=> ADP + dCDP (R01665, EC 2.7.4.14). Catalysed by UMP-CMP kinase: MKS88_000653.
* Links Enzyme N6-(lipoyl)lysine + 4-Methyl-2-oxopentanoate and [Dihydrolipoyllysine-residue (2-methylpropanoyl)transferase] S-(3-methylbutanoyl)dihydrolipoyllysine. 4-Methyl-2-oxopentanoate + Enzyme N6-(lipoyl)lysine <=> [Dihydrolipoyllysine-residue (2-methylpropanoyl)transferase] S-(3-methylbutanoyl)dihydrolipoyllysine + CO2 (R01702, EC 1.2.4.4). Catalysed by 2-oxoisovalerate dehydrogenase E1 component subunit alpha: MKS88_005368; 2-oxoisovalerate dehydrogenase E1 component subunit beta: MKS88_001675.
* Pyridoxamine phosphate <=> Pyridoxamine. ATP + Pyridoxamine <=> ADP + Pyridoxamine phosphate (R02493, EC 2.7.1.35). Catalysed by pyridoxine kinase: MKS88_003808.
* Estrone <=> Estradiol-17beta. Estradiol-17beta + NAD+ <=> Estrone + NADH + H+ (R02352, EC 1.1.1.62). Catalysed by 17beta-estradiol 17-dehydrogenase / very-long-chain 3-oxoacyl-CoA reductase: MKS88_001521 (92369609).
* Estriol <=> 16alpha-Hydroxyestrone. Estriol + NAD+ <=> 16alpha-Hydroxyestrone + NADH + H+ (R04681, EC 1.1.1.62). Catalysed by 17beta-estradiol 17-dehydrogenase / very-long-chain 3-oxoacyl-CoA reductase: MKS88_001521.
* Estriol <=> 16alpha-Hydroxyestrone. Estriol + NADP+ <=> 16alpha-Hydroxyestrone + NADPH + H+ (R04682, EC 1.1.1.62). Catalysed by 17beta-estradiol 17-dehydrogenase / very-long-chain 3-oxoacyl-CoA reductase: MKS88_001521.
* Estrone <=> Estradiol-17beta. Estradiol-17beta + NADP+ <=> Estrone + NADPH + H+ (R02353, EC 1.1.1.62). Catalysed by 17beta-estradiol 17-dehydrogenase / very-long-chain 3-oxoacyl-CoA reductase: MKS88_001521.
* Very-long-chain acyl-CoA <=> Very-long-chain trans-2,3-dehydroacyl-CoA. Very-long-chain acyl-CoA + NADP+ <=> Very-long-chain trans-2,3-dehydroacyl-CoA + NADPH + H+ (R10828, EC 1.3.1.93). Catalysed by very-long-chain enoyl-CoA reductase: MKS88_002958 (92371046).
* Propanoate <=> Propanoyl-CoA. ATP + Propanoate + CoA <=> AMP + Diphosphate + Propanoyl-CoA (R00925, EC 6.2.1.1). Catalysed by acetyl-CoA synthetase: MKS88_003695.
* alpha-D-Galactose 1-phosphate <=> UDP-alpha-D-galactose. UTP + alpha-D-Galactose 1-phosphate <=> Diphosphate + UDP-alpha-D-galactose (R00502, EC 2.7.7.64). Catalysed by UDP-sugar pyrophosphorylase: MKS88_003220.
* 1-Alkyl-2-acylglycerol <=> 1-Alkyl-2-acylglycerophosphoethanolamine. CDP-ethanolamine + 1-Alkyl-2-acylglycerol <=> CMP + 1-Alkyl-2-acylglycerophosphoethanolamine (R06364, EC 2.7.8.1). Catalysed by ethanolaminephosphotransferase: MKS88_003689.
* sn-Glycerol 3-phosphate <=> Glycerone phosphate. sn-Glycerol 3-phosphate + NAD+ <=> Glycerone phosphate + NADH + H+ (R00842, EC 1.1.1.8). Catalysed by glycerol-3-phosphate dehydrogenase (NAD+): MKS88_002745 (92370833), MKS88_005564 (92373651).
* sn-Glycerol 3-phosphate <=> Glycerol. ATP + Glycerol <=> ADP + sn-Glycerol 3-phosphate (R00847, EC 2.7.1.30). Catalysed by glycerol kinase: MKS88_004072 (92372159).
* sn-Glycerol 3-phosphate <=> Glycerone phosphate. sn-Glycerol 3-phosphate + FAD <=> Glycerone phosphate + FADH2 (R00848, EC 1.1.5.3). Catalysed by glycerol-3-phosphate dehydrogenase: MKS88_002528 (92370616).
* 1,2-Diacyl-sn-glycerol <=> Phosphatidate. ATP + 1,2-Diacyl-sn-glycerol <=> ADP + Phosphatidate (R02240, EC 2.7.1.107). Catalysed by diacylglycerol kinase (ATP): MKS88_004382 (92372469).
* CDP-diacylglycerol <=> Phosphatidylglycerophosphate. CDP-diacylglycerol + sn-Glycerol 3-phosphate <=> CMP + Phosphatidylglycerophosphate (R01801, EC 2.7.8.5). Catalysed by CDP-diacylglycerol---glycerol-3-phosphate 3-phosphatidyltransferase: MKS88_001385 (92369473).
* Cardiolipin <=> Phosphatidylglycerol. 2 Phosphatidylglycerol <=> Cardiolipin + Glycerol (R07390, EC 2.7.8.-). Catalysed by cardiolipin synthase A/B: MKS88_003871 (92371958).
* D-Glucose 6-phosphate <=> D-Glucose. ATP + D-Glucose <=> ADP + D-Glucose 6-phosphate (R00299, EC 2.7.1.1). Catalysed by hexokinase: MKS88_003733.
* D-Glucose 6-phosphate <=> D-Fructose 6-phosphate (R00771, EC 5.3.1.9). Catalysed by glucose-6-phosphate isomerase: MKS88_004880.
* D-Glucose 6-phosphate <=> 1D-myo-Inositol 3-phosphate (R07324, EC 5.5.1.4). Catalysed by myo-inositol-1-phosphate synthase: MKS88_003276 (92371363).
* Cys-Gly <=> Glycine + L-Cysteine. Cys-Gly + H2O <=> L-Cysteine + Glycine (R00899, EC 3.4.11.1). Catalysed by leucyl aminopeptidase: MKS88_004617 (92372704).
* R-S-Cysteinylglycine <=> S-Substituted L-cysteine. R-S-Cysteinylglycine + H2O <=> S-Substituted L-cysteine + Glycine (R04951, EC 3.4.11.1). Catalysed by leucyl aminopeptidase: MKS88_004617.
* Glutathione disulfide <=> Glutathione. 2 Glutathione + NADP+ <=> Glutathione disulfide + NADPH + H+ (R00115, EC 1.8.1.7). Catalysed by glutathione reductase (NADPH): MKS88_005022 (92373109).
* Glutathione disulfide <=> Glutathione. Hydrogen peroxide + 2 Glutathione <=> Glutathione disulfide + 2 H2O (R00274, EC 1.11.1.9). Catalysed by glutathione peroxidase: MKS88_004857 (92372944).
* Glutathione disulfide <=> Glutathione. 2 Glutathione + ROOH <=> Glutathione disulfide + H2O + ROH (R12578, EC 1.11.1.27). Catalysed by peroxiredoxin 6: MKS88_000552.
* P1,P3-Bis(5'-adenosyl) triphosphate <=> ADP. P1,P3-Bis(5'-adenosyl) triphosphate + H2O <=> ADP + AMP (R00187, EC 3.6.1.29). Catalysed by bis(5'-adenosyl)-triphosphatase: MKS88_004871 (92372958).
* L-Asparagine <=> L-Aspartate. ATP + L-Aspartate + L-Glutamine + H2O <=> AMP + Diphosphate + L-Asparagine + L-Glutamate (R00578, EC 6.3.5.4). Catalysed by asparagine synthase (glutamine-hydrolysing): MKS88_002503 (92370591).
* ITP <=> IMP. ITP + H2O <=> IMP + Diphosphate (R00720, EC 3.6.1.66). Catalysed by XTP/dITP diphosphohydrolase: MKS88_000984.
* ITP <=> IDP. ATP + IDP <=> ADP + ITP (R00722, EC 2.7.4.6). Catalysed by nucleoside-diphosphate kinase: MKS88_003534, MKS88_003909.
* P1,P4-Bis(5'-uridyl) tetraphosphate <=> UTP. P1,P4-Bis(5'-uridyl) tetraphosphate + H2O <=> UTP + UMP (R00969, EC 3.6.1.17). Catalysed by bis(5'-nucleosidyl)-tetraphosphatase: MKS88_003191.
* Dolichyl phosphate D-mannose <=> GDP-mannose + Dolichyl phosphate. GDP-mannose + Dolichyl phosphate <=> GDP + Dolichyl phosphate D-mannose (R01009, EC 2.4.1.83). Catalysed by dolichol-phosphate mannosyltransferase: MKS88_003011 (92371099).
* P1,P4-Bis(5'-guanosyl) tetraphosphate <=> GTP. P1,P4-Bis(5'-guanosyl) tetraphosphate + H2O <=> GTP + GMP (R01232, EC 3.6.1.17). Catalysed by bis(5'-nucleosidyl)-tetraphosphatase: MKS88_003191.
* Acyl-[acyl-carrier protein] <=> trans-2,3-Dehydroacyl-[acyl-carrier protein]. Acyl-[acyl-carrier protein] + NADP+ <=> trans-2,3-Dehydroacyl-[acyl-carrier protein] + NADPH + H+ (R01404, EC 1.3.1.10). Catalysed by enoyl-[acyl-carrier protein] reductase I: MKS88_003818.
* alpha-D-Xylose 1-phosphate <=> UDP-D-xylose. UTP + alpha-D-Xylose 1-phosphate <=> Diphosphate + UDP-D-xylose (R01471, EC 2.7.7.64). Catalysed by UDP-sugar pyrophosphorylase: MKS88_003220.
* (R)-S-Lactoylglutathione <=> (R)-Lactate. (R)-S-Lactoylglutathione + H2O <=> Glutathione + (R)-Lactate (R01736, EC 3.1.2.6). Catalysed by hydroxyacylglutathione hydrolase: MKS88_000881 (92368971), MKS88_004797 (92372884).
* D-Glucosamine <=> D-Glucosamine 6-phosphate. ATP + D-Glucosamine <=> ADP + D-Glucosamine 6-phosphate (R01961, EC 2.7.1.1). Catalysed by hexokinase: MKS88_003733.
* Nicotinamide-beta-riboside <=> Nicotinamide D-ribonucleotide. Nicotinamide D-ribonucleotide + H2O <=> Nicotinamide-beta-riboside + Orthophosphate (R02323, EC 3.1.3.-). Catalysed by IMP and pyridine-specific 5'-nucleotidase: MKS88_004801.
* Deoxyuridine <=> Uracil. Deoxyuridine + Orthophosphate <=> Uracil + 2-Deoxy-D-ribose 1-phosphate (R02484, EC 2.4.2.3). Catalysed by uridine phosphorylase: MKS88_003260.
* (R)-S-Lactoylglutathione <=> Methylglyoxal. (R)-S-Lactoylglutathione <=> Glutathione + Methylglyoxal (R02530, EC 4.4.1.5). Catalysed by lactoylglutathione lyase: MKS88_002735 (92370823).
* N-Trimethyl-2-aminoethylphosphonate <=> CMP-N-trimethyl-2-aminoethylphosphonate. CTP + N-Trimethyl-2-aminoethylphosphonate <=> Diphosphate + CMP-N-trimethyl-2-aminoethylphosphonate (R02590, EC 2.7.7.15). Catalysed by choline-phosphate cytidylyltransferase: MKS88_005402.
* beta-D-Fructose 6-phosphate <=> alpha-D-Glucose 6-phosphate. alpha-D-Glucose 6-phosphate <=> beta-D-Fructose 6-phosphate (R02740, EC 5.3.1.9). Catalysed by glucose-6-phosphate isomerase: MKS88_004880.
* 2-Deoxy-D-ribose 5-phosphate <=> D-Glyceraldehyde 3-phosphate. 2-Deoxy-D-ribose 5-phosphate <=> D-Glyceraldehyde 3-phosphate + Acetaldehyde (R01066, EC 4.1.2.4). Catalysed by deoxyribose-phosphate aldolase: MKS88_000003 (92368093).
* 3-Oxoacyl-[acyl-carrier protein] <=> (3R)-3-Hydroxyacyl-[acyl-carrier protein]. (3R)-3-Hydroxyacyl-[acyl-carrier protein] + NADP+ <=> 3-Oxoacyl-[acyl-carrier protein] + NADPH + H+ (R02767, EC 1.1.1.100). Catalysed by 3-oxoacyl-[acyl-carrier protein] reductase: MKS88_002013.
* (3R)-3-Hydroxyacyl-[acyl-carrier protein] <=> trans-2,3-Dehydroacyl-[acyl-carrier protein]. (3R)-3-Hydroxyacyl-[acyl-carrier protein] <=> trans-2,3-Dehydroacyl-[acyl-carrier protein] + H2O (R10208, EC 4.2.1.59). Catalysed by 3-hydroxyacyl-[acyl-carrier-protein] dehydratase: MKS88_004344.
* P1,P4-Bis(5'-xanthosyl) tetraphosphate <=> XTP. P1,P4-Bis(5'-xanthosyl) tetraphosphate + H2O <=> XTP + Xanthosine 5'-phosphate (R02805, EC 3.6.1.17). Catalysed by bis(5'-nucleosidyl)-tetraphosphatase: MKS88_003191.
* XTP <=> Xanthosine 5'-phosphate. XTP + H2O <=> Xanthosine 5'-phosphate + Diphosphate (R02720, EC 3.6.1.66). Catalysed by XTP/dITP diphosphohydrolase: MKS88_000984.
* Pantetheine <=> Pantetheine 4'-phosphate. ATP + Pantetheine <=> ADP + Pantetheine 4'-phosphate (R02971, EC 2.7.1.33). Catalysed by type II pantothenate kinase: MKS88_005012.
* Hydrogen selenide <=> Selenophosphoric acid. ATP + Hydrogen selenide + H2O <=> AMP + Selenophosphoric acid + Orthophosphate (R03595, EC 2.7.9.3). Catalysed by selenide, water dikinase: MKS88_001893 (92369981).
* Selenophosphoric acid <=> L-Selenocysteinyl-tRNA(Sec). O-Phosphoseryl-tRNA(Sec) + Selenophosphoric acid + H2O <=> L-Selenocysteinyl-tRNA(Sec) + 2 Orthophosphate (R08224, EC 2.9.1.2). Catalysed by O-phospho-L-seryl-tRNASec:L-selenocysteinyl-tRNA synthase: MKS88_004790 (92372877).
* Glutaminyl-tRNA <=> L-Glutamine. ATP + L-Glutamine + tRNA(Gln) <=> AMP + Diphosphate + Glutaminyl-tRNA (R03652, EC 6.1.1.18). Catalysed by glutaminyl-tRNA synthetase: MKS88_004253 (92372340).
* Tryparedoxin <=> Tryparedoxin disulfide. 2'-Deoxyribonucleoside diphosphate + Tryparedoxin disulfide + H2O <=> Ribonucleoside diphosphate + Tryparedoxin (R08363, EC 1.17.4.1). Catalysed by ribonucleoside-diphosphate reductase subunit M1: MKS88_004868; ribonucleoside-diphosphate reductase subunit M2: MKS88_002361, MKS88_005163.
* 2-Aminoethylphosphonate <=> CMP-2-aminoethylphosphonate. CTP + 2-Aminoethylphosphonate <=> Diphosphate + CMP-2-aminoethylphosphonate (R04247, EC 2.7.7.14). Catalysed by ethanolamine-phosphate cytidylyltransferase: MKS88_004113.
* CMP-2-aminoethylphosphonate <=> Diacylglyceryl-2-aminoethylphosphonate. CMP-2-aminoethylphosphonate + 1,2-Diacyl-sn-glycerol <=> CMP + Diacylglyceryl-2-aminoethylphosphonate (R04920, EC 2.7.8.1). Catalysed by ethanolaminephosphotransferase: MKS88_003689.
* O-1-Alk-1-enyl-2-acyl-sn-glycero-3-phosphoethanolamine <=> 1-Alkenyl-2-acylglycerol. O-1-Alk-1-enyl-2-acyl-sn-glycero-3-phosphoethanolamine + CMP <=> 1-Alkenyl-2-acylglycerol + CDP-ethanolamine (R07384, EC 2.7.8.1). Catalysed by ethanolaminephosphotransferase: MKS88_003689.
* L-Selenomethionine <=> Selenomethionyl-tRNA(Met). ATP + L-Selenomethionine + tRNA(Met) <=> AMP + Diphosphate + Selenomethionyl-tRNA(Met) (R04773, EC 6.1.1.10). Catalysed by methionyl-tRNA synthetase: MKS88_003410 (92371497).
* (R)-Lipoate <=> Lipoyl-AMP. ATP + (R)-Lipoate <=> Diphosphate + Lipoyl-AMP (R07770, EC 6.3.1.20). Catalysed by lipoate---protein ligase: MKS88_005383.
* Lipoyl-AMP <=> Enzyme N6-(lipoyl)lysine. Dihydrolipoyl-AMP + Lipoyl-carrier protein E2 <=> Enzyme N6-(lipoyl)lysine + AMP + 2 H+ (R12435). Catalysed by lipoyl-AMP:Nepsilon-lysine lipoyltransferase / lipoyl(octanoyl) transferase: MKS88_002019.
* Very-long-chain (3R)-3-hydroxyacyl-CoA <=> Very-long-chain 3-oxoacyl-CoA. Very-long-chain (3R)-3-hydroxyacyl-CoA + NADP+ <=> Very-long-chain 3-oxoacyl-CoA + NADPH + H+ (R10826, EC 1.1.1.330). Catalysed by 17beta-estradiol 17-dehydrogenase / very-long-chain 3-oxoacyl-CoA reductase: MKS88_001521.
* (S)-2-Aminobutanoate <=> gamma-L-Glutamyl-L-2-aminobutyrate. ATP + L-Glutamate + (S)-2-Aminobutanoate <=> ADP + Orthophosphate + gamma-L-Glutamyl-L-2-aminobutyrate (R10993, EC 6.3.2.2). Catalysed by glutamate---cysteine ligase catalytic subunit: MKS88_001974.
* gamma-L-Glutamyl-L-2-aminobutyrate <=> Ophthalmate. ATP + gamma-L-Glutamyl-L-2-aminobutyrate + Glycine <=> ADP + Orthophosphate + Ophthalmate (R10994, EC 6.3.2.3). Catalysed by glutathione synthase: MKS88_003272.
* (R)-Lipoate <=> Enzyme N6-(lipoyl)lysine. ATP + (R)-Lipoate + [Lipoyl-carrier protein]-L-lysine <=> Protein N6-(lipoyl)lysine + AMP + Diphosphate (R11143, EC 6.3.1.20). Catalysed by lipoate---protein ligase: MKS88_005383.
* (R)-Lipoate <=> Lipoylprotein. ATP + (R)-Lipoate + Glycine cleavage system H <=> Lipoylprotein + AMP + Diphosphate (R12433, EC 6.3.1.20). Catalysed by lipoate---protein ligase: MKS88_005383.
* Dihydrolipoate <=> Dihydrolipoyl-AMP. ATP + Dihydrolipoate <=> Dihydrolipoyl-AMP + Diphosphate (R12434). Catalysed by lipoate---protein ligase: MKS88_005383.
* Acyl-[acyl-carrier protein] + Malonyl-[acyl-carrier protein] <=> 3-Oxoacyl-[acyl-carrier protein] + CO2 + Acyl-carrier protein (R02768, EC 2.3.1.179). Catalysed by 3-oxoacyl-[acyl-carrier-protein] synthase II: MKS88_003710.

Other genes on the map
* MKS88_004684 (92372771): ubiquinol-cytochrome c reductase iron-sulfur subunit [K00411; EC 7.1.1.8]
* MKS88_004462 (92372549): ubiquinol-cytochrome c reductase cytochrome c1 subunit [K00413]
* MKS88_001611 (92369699): stearoyl-CoA desaturase (Delta-9 desaturase) [K00507; EC 1.14.19.1]
* MKS88_001090 (92369179): F-type H+-transporting ATPase subunit alpha [K02132]
* MKS88_005746 (92373833): F-type H+-transporting ATPase subunit beta [K02133; EC 7.1.2.2]
* MKS88_003064 (92371152): F-type H+-transporting ATPase subunit delta [K02134]
* MKS88_005356 (92373443): F-type H+-transporting ATPase subunit gamma [K02136]
* MKS88_005346 (92373433): F-type H+-transporting ATPase subunit O [K02137]
* MKS88_005314 (92373401): V-type H+-transporting ATPase subunit H [K02144]
* MKS88_005362 (92373449): V-type H+-transporting ATPase subunit A [K02145; EC 7.1.2.2]
* MKS88_004444 (92372531): V-type H+-transporting ATPase subunit d [K02146]
* MKS88_000879 (92368969): V-type H+-transporting ATPase subunit B [K02147]
* MKS88_000699 (92368789): V-type H+-transporting ATPase subunit C [K02148]
* MKS88_004168 (92372255): V-type H+-transporting ATPase subunit D [K02149]
* MKS88_002131 (92370219): V-type H+-transporting ATPase subunit E [K02150]
* MKS88_002996 (92371084): V-type H+-transporting ATPase subunit F [K02151]
* MKS88_004342 (92372429): V-type H+-transporting ATPase subunit G [K02152]
* MKS88_000506 (92368596): V-type H+-transporting ATPase subunit a [K02154]
* MKS88_003204 (92371291): V-type H+-transporting ATPase 16kDa proteolipid subunit [K02155]
* MKS88_000344 (92368434): cytochrome c oxidase subunit 1 [K02256; EC 7.1.1.9]
* MKS88_000353 (92368443): cytochrome c oxidase subunit 1 [K02256; EC 7.1.1.9]
* MKS88_000355 (92368445): cytochrome c oxidase subunit 1 [K02256; EC 7.1.1.9]
* MKS88_000364 (92368454): cytochrome c oxidase subunit 1 [K02256; EC 7.1.1.9]
* MKS88_004707 (92372794): cytochrome c oxidase assembly protein subunit 11 [K02258]
* MKS88_000354 (92368444): cytochrome c oxidase subunit 3 [K02262]
* MKS88_002062 (92370150): cytochrome c oxidase subunit 5b [K02265]
* MKS88_002064 (92370152): cytochrome c oxidase subunit 6b [K02267]
* MKS88_005417 (92373504): ferredoxin [K02639]
* MKS88_003742 (92371829): ferredoxin--NADP+ reductase [K02641; EC 1.18.1.2]
* MKS88_003425 (92371512): MFS transporter, PAT family, solute carrier family 33 (acetyl-CoA transportor), member 1 [K03372; EC 2.3.1.-]
* MKS88_003648 (92371735): V-type H+-transporting ATPase 21kDa proteolipid subunit [K03661]
* MKS88_001936 (92370024): NADH:quinone reductase (non-electrogenic) [K03885; EC 1.6.5.9]
* MKS88_002819 (92370907): GPI-anchor transamidase subunit T [K05292]
* MKS88_004261 (92372348): GPI-anchor transamidase subunit U [K05293]
* MKS88_005177 (92373264): cytochrome c [K08738]
* MKS88_005360 (92373447): cytochrome c [K08738]

This pathway is Metabolic pathways - Plasmodium brasilianum.
KEGG pathway pbrs01100

Modules complete in this genome
* Adenine ribonucleotide biosynthesis, IMP => ADP,ATP (M00049)
* Guanine ribonucleotide biosynthesis, IMP => GDP,GTP (M00050)
* Pyrimidine ribonucleotide biosynthesis, UMP => UDP/UTP,CDP/CTP (M00052)
* Deoxyribonucleotide biosynthesis, ADP/GDP/CDP/UDP => dATP/dGTP/dCTP/dUTP (M00053)
* beta-Oxidation, acyl-CoA synthesis (M00086)
* Citrate cycle, first carbon oxidation, oxaloacetate => 2-oxoglutarate (M00010)
* Glycolysis, core module involving three-carbon compounds (M00002)
* PRPP biosynthesis, ribose-5P => PRPP (M00005)
* Pentose phosphate pathway, oxidative phase, glucose-6P => ribulose-5P (M00006)
* Glycolysis (Embden-Meyerhof pathway), glucose => pyruvate (M00001)
* UDP-Glc biosynthesis, Glc => UDP-Glc (M00549)
* Fatty acid biosynthesis, elongation (M00083)
* Pyruvate oxidation, pyruvate => acetyl-CoA (M00307)
* Phosphatidylethanolamine (PE) biosynthesis, ethanolamine => PE (M00092)
* Tetrahydrofolate biosynthesis, mediated by PTPS, GTP => THF (M00841)
* Pyrimidine deoxyribonucleotide biosynthesis, UDP => dTTP (M00938)
* Pyridoxal phosphate biosynthesis, R5P + glyceraldehyde-3P + glutamine => pyridoxal-P (M00916)
* GDP-L-Fuc biosynthesis, GDP-Man => GDP-L-Fuc (M01016)
* GDP-Man biosynthesis, Man => GDP-Man (M01015)
